One subsystem of AGORA2 Escherichia coli P0304777 7, a genome-scale metabolic model of Escherichia coli P0304777 7, version 2.01: 11 reactions and 13 genes.

1. Acetyl Coenzyme A C-Acetyltransferase, EC 2.3.1.9
   2 Acetyl-CoA ⇌ Acetoacetyl-CoA + CoA  (cytosol)
   Genes: (ECP03047777_RS04530 or ECP03047777_RS12590 or ECP03047777_RS12030) or (ECP03047777_RS12590 or ECP03047777_RS12030 or ECP03047777_RS09470 or ECP03047777_RS04530)

2. anthranilate synthase, EC 4.1.3.27
   chorismate + L-glutamine → anthranilate + L-glutamate + H+ + Pyruvate  (cytosol)
   Genes: 1116168.3.1353_1.peg

3. anthranilate phosphoribosyltransferase, EC 2.4.2.18
   anthranilate + 5-Phospho-alpha-D-ribose 1-diphosphate → Diphosphate + N-(5-Phospho-D-ribosyl)anthranilate  (cytosol)
   Genes: 1116168.3.1352_5.peg

4. phosphoribosylanthranilate isomerase, EC 5.3.1.24
   N-(5-Phospho-D-ribosyl)anthranilate ⇌ 1-(2-Carboxyphenylamino)-1-deoxy-D-ribulose 5-phosphate  (cytosol)
   Genes: 1116168.3.1351_9_6.peg

5. indole-3-glycerol-phosphate synthase, EC 4.1.1.48
   1-(2-Carboxyphenylamino)-1-deoxy-D-ribulose 5-phosphate + H+ → C-(3-Indolyl)-glycerol 3-phosphate + CO2 + H2O  (cytosol)
   Genes: 1116168.3.1351_9_6.peg

6. tryptophan synthase (indoleglycerol phosphate), EC 4.2.1.20
   C-(3-Indolyl)-glycerol 3-phosphate + L-serine → Glyceraldehyde 3-phosphate + H2O + L-tryptophan  (cytosol)
   Genes: 1116168.3.1349_10.peg or 1116168.3.1350_11.peg

7. (1S,2R)-1-C-(indol-3-yl)glycerol 3-phosphate, EC 4.2.1.20
   C-(3-Indolyl)-glycerol 3-phosphate ⇌ Glyceraldehyde 3-phosphate + Indole  (cytosol)
   Genes: ECP03047777_RS17355 and ECP03047777_RS17360

8. tryptophan synthase (indole), EC 4.2.1.122, 4.2.1.20
   Indole + L-serine → H2O + L-tryptophan  (cytosol)
   Genes: ECP03047777_RS17360 and ECP03047777_RS17355

9. Tryptophan 2-monooxygenase, EC 1.13.12.3
   O2 + L-tryptophan → CO2 + H2O + Indole-3-acetamide  (cytosol)

10. Tryptophanase (L-tryptophan) irreversible
   H2O + L-tryptophan → Indole + Ammonium + Pyruvate  (cytosol)

11. anthranilate synthase 2, EC 4.1.3.27
   chorismate + Ammonium → anthranilate + H2O + H+ + Pyruvate  (cytosol)
   Genes: ECP03047777_RS17345 and ECP03047777_RS17340

Subsystem: Tryptophan metabolism